Pathway: Metabolic pathways - Silvanigrella aquatica (part 3 of 6)
KEGG pathway saqi01100
Organism: Silvanigrella aquatica (Prokaryotes > Bacteria > Bdellovibrionota > Silvanigrella)
Genes are placed on KEGG's reference pathway by orthology. The organism may not use every step.

Methionine biosynthesis, aspartate => homoserine => methionine (module M00017, partly present):
9. L-Homocysteine <=> L-Methionine. 5-Methyltetrahydrofolate + L-Homocysteine <=> Tetrahydrofolate + L-Methionine (R00946, EC 2.1.1.13). Catalysed by 5-methyltetrahydrofolate--homocysteine methyltransferase: AXG55_05300; methionine synthase / methylenetetrahydrofolate reductase (NADH): AXG55_05310. Alternatively: 5-Methyltetrahydropteroyltri-L-glutamate + L-Homocysteine <=> Tetrahydropteroyltri-L-glutamate + L-Methionine (R04405, EC 2.1.1.14). Catalysed by 5-methyltetrahydropteroyltriglutamate--homocysteine methyltransferase: AXG55_13025.

Pimeloyl-ACP biosynthesis, BioC-BioH pathway, malonyl-ACP => pimeloyl-ACP (module M00572, partly present):
1. Malonyl-[acyl-carrier protein] <=> Malonyl-[acp] methyl ester. Reaction R09543. No gene is listed for this step.
2. Malonyl-[acp] methyl ester <=> 3-Ketoglutaryl-[acp] methyl ester. Malonyl-[acp] methyl ester + Malonyl-[acyl-carrier protein] <=> 3-Ketoglutaryl-[acp] methyl ester + CO2 + Acyl-carrier protein (R10115, EC 2.3.1.179). Catalysed by 3-oxoacyl-[acyl-carrier-protein] synthase II: AXG55_13075.
3. 3-Ketoglutaryl-[acp] methyl ester <=> 3-Hydroxyglutaryl-[acp] methyl ester. 3-Ketoglutaryl-[acp] methyl ester + NADPH + H+ <=> 3-Hydroxyglutaryl-[acp] methyl ester + NADP+ (R10116, EC 1.1.1.100). Catalysed by 3-oxoacyl-[acyl-carrier protein] reductase: AXG55_13225, AXG55_14510.
4. 3-Hydroxyglutaryl-[acp] methyl ester <=> Enoylglutaryl-[acp] methyl ester. 3-Hydroxyglutaryl-[acp] methyl ester <=> Enoylglutaryl-[acp] methyl ester + H2O (R10117, EC 4.2.1.59). Catalysed by 3-hydroxyacyl-[acyl-carrier-protein] dehydratase: AXG55_13355.
5. Enoylglutaryl-[acp] methyl ester <=> Glutaryl-[acp] methyl ester. Enoylglutaryl-[acp] methyl ester + NADPH + H+ <=> Glutaryl-[acp] methyl ester + NADP+ (R10118, EC 1.3.1.10). Catalysed by enoyl-[acyl-carrier protein] reductase I: AXG55_06110.
6. Glutaryl-[acp] methyl ester <=> 3-Ketopimeloyl-[acp] methyl ester. Glutaryl-[acp] methyl ester + Malonyl-[acyl-carrier protein] <=> 3-Ketopimeloyl-[acp] methyl ester + CO2 + Acyl-carrier protein (R10119, EC 2.3.1.179). Catalysed by 3-oxoacyl-[acyl-carrier-protein] synthase II: AXG55_13075.
7. 3-Ketopimeloyl-[acp] methyl ester <=> 3-Hydroxypimeloyl-[acp] methyl ester. 3-Ketopimeloyl-[acp] methyl ester + NADPH + H+ <=> 3-Hydroxypimeloyl-[acp] methyl ester + NADP+ (R10120, EC 1.1.1.100). Catalysed by 3-oxoacyl-[acyl-carrier protein] reductase: AXG55_13225, AXG55_14510.
8. 3-Hydroxypimeloyl-[acp] methyl ester <=> Enoylpimeloyl-[acp] methyl ester. 3-Hydroxypimeloyl-[acp] methyl ester <=> Enoylpimeloyl-[acp] methyl ester + H2O (R10121, EC 4.2.1.59). Catalysed by 3-hydroxyacyl-[acyl-carrier-protein] dehydratase: AXG55_13355.
9. Enoylpimeloyl-[acp] methyl ester <=> Pimeloyl-[acyl-carrier protein] methyl ester. Enoylpimeloyl-[acp] methyl ester + NADPH + H+ <=> Pimeloyl-[acyl-carrier protein] methyl ester + NADP+ (R10122, EC 1.3.1.10). Catalysed by enoyl-[acyl-carrier protein] reductase I: AXG55_06110.
10. Pimeloyl-[acyl-carrier protein] methyl ester <=> Pimeloyl-[acyl-carrier protein]. Reaction R09725. No gene is listed for this step.

Methionine salvage pathway (module M00034, partly present):
1. L-Methionine <=> S-Adenosyl-L-methionine. Orthophosphate + Diphosphate + S-Adenosyl-L-methionine <=> ATP + L-Methionine + H2O (R00177, EC 2.5.1.6). Catalysed by S-adenosylmethionine synthetase: AXG55_00760.
2. S-Adenosyl-L-methionine <=> S-Adenosylmethioninamine. S-Adenosyl-L-methionine + H+ <=> S-Adenosylmethioninamine + CO2 (R00178, EC 4.1.1.50). Catalysed by S-adenosylmethionine decarboxylase: AXG55_09330.
3. S-Adenosylmethioninamine <=> 5'-Methylthioadenosine. S-Adenosylmethioninamine + Putrescine <=> 5'-Methylthioadenosine + Spermidine (R01920, EC 2.5.1.16). Catalysed by spermidine synthase: AXG55_02285, AXG55_05045, AXG55_05175.
4. 5'-Methylthioadenosine <=> 5-Methylthio-D-ribose. Reaction R01401. No gene is listed for this step.
5. 5-Methylthio-D-ribose <=> S-Methyl-5-thio-D-ribose 1-phosphate. Reaction R04143. No gene is listed for this step.
  Alternative to steps 4-5: 5'-Methylthioadenosine <=> S-Methyl-5-thio-D-ribose 1-phosphate. 5'-Methylthioadenosine + Orthophosphate <=> Adenine + S-Methyl-5-thio-D-ribose 1-phosphate (R01402, EC 2.4.2.28). Catalysed by 5'-methylthioadenosine phosphorylase: AXG55_03445.
6. S-Methyl-5-thio-D-ribose 1-phosphate <=> S-Methyl-5-thio-D-ribulose 1-phosphate (R04420, EC 5.3.1.23). Catalysed by methylthioribose-1-phosphate isomerase: AXG55_03440.
7. S-Methyl-5-thio-D-ribulose 1-phosphate <=> 2,3-Diketo-5-methylthiopentyl-1-phosphate. S-Methyl-5-thio-D-ribulose 1-phosphate <=> 2,3-Diketo-5-methylthiopentyl-1-phosphate + H2O (R07392, EC 4.2.1.109). Catalysed by methylthioribulose-1-phosphate dehydratase: AXG55_03430.
8. 2,3-Diketo-5-methylthiopentyl-1-phosphate <=> 2-Hydroxy-3-keto-5-methylthiopentenyl-1-phosphate (R07393, EC 5.3.2.5). Catalysed by 2,3-diketo-5-methylthiopentyl-1-phosphate enolase: AXG55_03435.
9. 2-Hydroxy-3-keto-5-methylthiopentenyl-1-phosphate <=> 1,2-Dihydroxy-5-(methylthio)pent-1-en-3-one. Reaction R07394. No gene is listed for this step.
10. 1,2-Dihydroxy-5-(methylthio)pent-1-en-3-one <=> 4-Methylthio-2-oxobutanoic acid. Reaction R07364. No gene is listed for this step.
11. 4-Methylthio-2-oxobutanoic acid => L-Methionine. Reaction R07396 or R12507. No gene is listed for this step.

Menaquinone biosynthesis, chorismate (+ polyprenyl-PP) => menaquinol (module M00116, partly present):
1. Chorismate <=> Isochorismate (R01717, EC 5.4.4.2). Catalysed by menaquinone-specific isochorismate synthase: AXG55_14015.
2. Isochorismate <=> 2-Succinyl-5-enolpyruvyl-6-hydroxy-3-cyclohexene-1-carboxylate. Isochorismate + 2-Oxoglutarate <=> 2-Succinyl-5-enolpyruvyl-6-hydroxy-3-cyclohexene-1-carboxylate + CO2 (R08165, EC 2.2.1.9). Catalysed by 2-succinyl-5-enolpyruvyl-6-hydroxy-3-cyclohexene-1-carboxylate synthase: AXG55_13645.
3. 2-Succinyl-5-enolpyruvyl-6-hydroxy-3-cyclohexene-1-carboxylate <=> (1R,6R)-6-Hydroxy-2-succinylcyclohexa-2,4-diene-1-carboxylate. 2-Succinyl-5-enolpyruvyl-6-hydroxy-3-cyclohexene-1-carboxylate <=> (1R,6R)-6-Hydroxy-2-succinylcyclohexa-2,4-diene-1-carboxylate + Pyruvate (R08166, EC 4.2.99.20). Catalysed by 2-succinyl-6-hydroxy-2,4-cyclohexadiene-1-carboxylate synthase: AXG55_00745.
4. (1R,6R)-6-Hydroxy-2-succinylcyclohexa-2,4-diene-1-carboxylate <=> 2-Succinylbenzoate. Reaction R04031. No gene is listed for this step.
5. 2-Succinylbenzoate <=> 2-Succinylbenzoyl-CoA. ATP + 2-Succinylbenzoate + CoA <=> AMP + Diphosphate + 2-Succinylbenzoyl-CoA (R04030, EC 6.2.1.26). Catalysed by o-succinylbenzoate---CoA ligase: AXG55_13890.
6. 2-Succinylbenzoyl-CoA <=> 1,4-Dihydroxy-2-naphthoyl-CoA. 2-Succinylbenzoyl-CoA <=> 1,4-Dihydroxy-2-naphthoyl-CoA + H2O (R07263, EC 4.1.3.36). Catalysed by naphthoate synthase: AXG55_13910.
7. 1,4-Dihydroxy-2-naphthoyl-CoA <=> 1,4-Dihydroxy-2-naphthoate. Reaction R07262. No gene is listed for this step.
8. 1,4-Dihydroxy-2-naphthoate + all-trans-Polyprenyl diphosphate <=> Demethylmenaquinol. all-trans-Polyprenyl diphosphate + 1,4-Dihydroxy-2-naphthoate <=> Demethylmenaquinol + Diphosphate + CO2 (R10757, EC 2.5.1.74). Catalysed by 1,4-dihydroxy-2-naphthoate polyprenyltransferase: AXG55_13905.
9. Demethylmenaquinol <=> Menaquinol. Demethylmenaquinol + S-Adenosyl-L-methionine <=> Menaquinol + S-Adenosyl-L-homocysteine (R09736, EC 2.1.1.163). Catalysed by demethylmenaquinone methyltransferase / 2-methoxy-6-polyprenyl-1,4-benzoquinol methylase: AXG55_05240, AXG55_10540.

Heme biosynthesis, bacteria, glutamyl-tRNA => coproporphyrin III => heme (module M00926, partly present):
1. L-Glutamyl-tRNA(Glu) <=> (S)-4-Amino-5-oxopentanoate. Reaction R04109 (AXG55_08980), as in step 2 of module M00121.
2. (S)-4-Amino-5-oxopentanoate <=> 5-Aminolevulinate. Reaction R02272 (AXG55_08205), as in step 3 of module M00121.
3. 5-Aminolevulinate <=> Porphobilinogen. Reaction R00036 (AXG55_06520), as in step 4 of module M00121.
4. Porphobilinogen <=> Hydroxymethylbilane. Reaction R00084 (AXG55_08975), as in step 5 of module M00121.
5. Hydroxymethylbilane <=> Uroporphyrinogen III. Reaction R03165. No gene is listed for this step.
6. Uroporphyrinogen III <=> Coproporphyrinogen III. Reaction R03197 (AXG55_09545), as in step 7 of module M00121.
7. Coproporphyrinogen III <=> Coproporphyrin III. Coproporphyrinogen III + 3 Oxygen <=> Coproporphyrin III + 3 Hydrogen peroxide (R04178, EC 1.3.3.15). Catalysed by protoporphyrinogen/coproporphyrinogen III oxidase: AXG55_07255.
8. Coproporphyrin III <=> Fe-coproporphyrin III. Fe-coproporphyrin III + 2 H+ <=> Coproporphyrin III + Fe2+ (R11329, EC 4.99.1.9). Catalysed by protoporphyrin/coproporphyrin ferrochelatase: AXG55_06555.
9. Fe-coproporphyrin III <=> Heme. Reaction R11522. No gene is listed for this step.

Shikimate pathway, phosphoenolpyruvate + erythrose-4P => chorismate (module M00022, partly present):
1. Phosphoenolpyruvate + D-Erythrose 4-phosphate <=> 2-Dehydro-3-deoxy-D-arabino-heptonate 7-phosphate. Phosphoenolpyruvate + D-Erythrose 4-phosphate + H2O <=> 2-Dehydro-3-deoxy-D-arabino-heptonate 7-phosphate + Orthophosphate (R01826, EC 2.5.1.54). Catalysed by 3-deoxy-7-phosphoheptulonate synthase: AXG55_06750.
2. 2-Dehydro-3-deoxy-D-arabino-heptonate 7-phosphate <=> 3-Dehydroquinate. 2-Dehydro-3-deoxy-D-arabino-heptonate 7-phosphate <=> 3-Dehydroquinate + Orthophosphate (R03083, EC 4.2.3.4). Catalysed by 3-dehydroquinate synthase: AXG55_06795.
3. 3-Dehydroquinate <=> 3-Dehydroshikimate. 3-Dehydroquinate <=> 3-Dehydroshikimate + H2O (R03084, EC 4.2.1.10). Catalysed by 3-dehydroquinate dehydratase II: AXG55_03055.
4. 3-Dehydroshikimate <=> Shikimate. Reaction R02413. No gene is listed for this step.
5. Shikimate <=> Shikimate 3-phosphate. ATP + Shikimate <=> ADP + Shikimate 3-phosphate (R02412, EC 2.7.1.71). Catalysed by shikimate kinase: AXG55_04715.
6. Shikimate 3-phosphate <=> 5-O-(1-Carboxyvinyl)-3-phosphoshikimate. Phosphoenolpyruvate + Shikimate 3-phosphate <=> Orthophosphate + 5-O-(1-Carboxyvinyl)-3-phosphoshikimate (R03460, EC 2.5.1.19). Catalysed by 3-phosphoshikimate 1-carboxyvinyltransferase: AXG55_06785.
7. 5-O-(1-Carboxyvinyl)-3-phosphoshikimate <=> Chorismate. 5-O-(1-Carboxyvinyl)-3-phosphoshikimate <=> Chorismate + Orthophosphate (R01714, EC 4.2.3.5). Catalysed by chorismate synthase: AXG55_06790.

Leucine degradation, leucine => acetoacetate + acetyl-CoA (module M00036, partly present):
1. L-Leucine <=> 4-Methyl-2-oxopentanoate. L-Leucine + 2-Oxoglutarate <=> 4-Methyl-2-oxopentanoate + L-Glutamate (R01090, EC 2.6.1.42). Catalysed by branched-chain amino acid aminotransferase: AXG55_02795, AXG55_05640.
2. 4-Methyl-2-oxopentanoate + Enzyme N6-(lipoyl)lysine => [Dihydrolipoyllysine-residue (2-methylpropanoyl)transferase] S-(3-methylbutanoyl)dihydrolipoyllysine. Reaction R07601 then R07602. No gene is listed for this step.
3. [Dihydrolipoyllysine-residue (2-methylpropanoyl)transferase] S-(3-methylbutanoyl)dihydrolipoyllysine <=> 3-Methylbutanoyl-CoA + Enzyme N6-(dihydrolipoyl)lysine. 3-Methylbutanoyl-CoA + Enzyme N6-(dihydrolipoyl)lysine <=> CoA + [Dihydrolipoyllysine-residue (2-methylpropanoyl)transferase] S-(3-methylbutanoyl)dihydrolipoyllysine (R04097, EC 2.3.1.168). Catalysed by 2-oxoisovalerate dehydrogenase E2 component (dihydrolipoyl transacylase): AXG55_06270.
4. Enzyme N6-(dihydrolipoyl)lysine <=> Enzyme N6-(lipoyl)lysine. Reaction R07618 (AXG55_06265), as in step 6 of module M00009.
5. From the product of step 3: 3-Methylbutanoyl-CoA <=> 3-Methylcrotonyl-CoA. 3-Methylbutanoyl-CoA + FAD <=> 3-Methylcrotonyl-CoA + FADH2 (R04095, EC 1.3.8.4, 1.3.8.7). Catalysed by acyl-CoA dehydrogenase: AXG55_00630; isovaleryl-CoA dehydrogenase: AXG55_06870.
6. 3-Methylcrotonyl-CoA <=> 3-Methylglutaconyl-CoA. ATP + 3-Methylcrotonyl-CoA + HCO3- <=> ADP + Orthophosphate + 3-Methylglutaconyl-CoA (R04138, EC 6.4.1.4). Catalysed by 3-methylcrotonyl-CoA carboxylase beta subunit: AXG55_06850.
7. 3-Methylglutaconyl-CoA <=> (S)-3-Hydroxy-3-methylglutaryl-CoA. (S)-3-Hydroxy-3-methylglutaryl-CoA <=> 3-Methylglutaconyl-CoA + H2O (R02085, EC 4.2.1.18). Catalysed by methylglutaconyl-CoA hydratase: AXG55_06860.
8. (S)-3-Hydroxy-3-methylglutaryl-CoA <=> Acetoacetate. Reaction R01360. No gene is listed for this step.

PreQ1 biosynthesis, GTP => 7-Aminomethyl-7-deazaguanine (module M00988, partly present):
1. GTP <=> Formamidopyrimidine nucleoside triphosphate. Reaction R00428 (AXG55_08340, AXG55_04865), as in step 1 of module M00126.
2. Formamidopyrimidine nucleoside triphosphate <=> 2,5-Diaminopyrimidine nucleoside triphosphate. Reaction R05046 (AXG55_08340, AXG55_04865), as in step 2 of module M00126.
3. 2,5-Diaminopyrimidine nucleoside triphosphate <=> 2,5-Diamino-6-(5'-triphosphoryl-3',4'-trihydroxy-2'-oxopentyl)-amino-4-oxopyrimidine. Reaction R05048 (AXG55_08340, AXG55_04865), as in step 3 of module M00126.
4. 2,5-Diamino-6-(5'-triphosphoryl-3',4'-trihydroxy-2'-oxopentyl)-amino-4-oxopyrimidine <=> 7,8-Dihydroneopterin 3'-triphosphate. Reaction R04639 (AXG55_08340, AXG55_04865), as in step 4 of module M00126.
5. 7,8-Dihydroneopterin 3'-triphosphate <=> 6-Carboxy-5,6,7,8-tetrahydropterin. 7,8-Dihydroneopterin 3'-triphosphate + H2O <=> 6-Carboxy-5,6,7,8-tetrahydropterin + Acetaldehyde + Triphosphate (R09959, EC 4.1.2.50). Catalysed by 6-pyruvoyltetrahydropterin/6-carboxytetrahydropterin synthase: AXG55_09360.
6. 6-Carboxy-5,6,7,8-tetrahydropterin <=> 7-Carboxy-7-carbaguanine. 6-Carboxy-5,6,7,8-tetrahydropterin <=> 7-Carboxy-7-carbaguanine + Ammonia (R10002, EC 4.3.99.3). Catalysed by 7-carboxy-7-deazaguanine synthase: AXG55_02240.
7. 7-Carboxy-7-carbaguanine <=> 7-Cyano-7-carbaguanine. Reaction R09978. No gene is listed for this step.
8. 7-Cyano-7-carbaguanine <=> 7-Aminomethyl-7-carbaguanine. Reaction R07605. No gene is listed for this step.

NAD biosynthesis, aspartate => quinolinate => NAD (module M00115, partly present):
1. L-Aspartate <=> Iminoaspartate. L-Aspartate + Oxygen <=> Iminoaspartate + Hydrogen peroxide (R00481, EC 1.4.3.16). Catalysed by L-aspartate oxidase: AXG55_04835.
2. Iminoaspartate <=> Quinolinate. Quinolinate + 2 H2O + Orthophosphate <=> Iminoaspartate + Glycerone phosphate (R04292, EC 2.5.1.72). Catalysed by quinolinate synthase: AXG55_12530.
3. Quinolinate <=> Nicotinate D-ribonucleotide. Nicotinate D-ribonucleotide + Diphosphate + CO2 <=> Quinolinate + 5-Phospho-alpha-D-ribose 1-diphosphate (R03348, EC 2.4.2.19). Catalysed by nicotinate-nucleotide pyrophosphorylase (carboxylating): AXG55_13405.
4. Nicotinate D-ribonucleotide <=> Deamino-NAD+. ATP + Nicotinate D-ribonucleotide <=> Diphosphate + Deamino-NAD+ (R03005, EC 2.7.7.1). Catalysed by bifunctional NMN adenylyltransferase/nudix hydrolase: AXG55_09505.
5. Deamino-NAD+ <=> NAD+. ATP + Deamino-NAD+ + L-Glutamine + H2O <=> AMP + Diphosphate + NAD+ + L-Glutamate (R00257, EC 6.3.5.1). Catalysed by NAD+ synthase (glutamine-hydrolysing): AXG55_04210.

NAD biosynthesis, tryptophan => quinolinate => NAD (module M00912, partly present):
1. L-Tryptophan <=> L-Formylkynurenine. L-Tryptophan + Oxygen <=> L-Formylkynurenine (R00678, EC 1.13.11.11). Catalysed by tryptophan 2,3-dioxygenase: AXG55_08795.
2. L-Formylkynurenine <=> L-Kynurenine. Reaction R01959. No gene is listed for this step.
3. L-Kynurenine <=> 3-Hydroxy-L-kynurenine. Reaction R01960. No gene is listed for this step.
4. 3-Hydroxy-L-kynurenine <=> 3-Hydroxyanthranilate. 3-Hydroxy-L-kynurenine + H2O <=> 3-Hydroxyanthranilate + L-Alanine (R02668, EC 3.7.1.3). Catalysed by kynureninase: AXG55_08790.
5. 3-Hydroxyanthranilate <=> 2-Amino-3-carboxymuconate semialdehyde. Reaction R02665. No gene is listed for this step.
6. 2-Amino-3-carboxymuconate semialdehyde <=> Quinolinate. Quinolinate + H2O <=> 2-Amino-3-carboxymuconate semialdehyde (R04293). Non-enzymatic.
7. Quinolinate <=> Nicotinate D-ribonucleotide. Reaction R03348 (AXG55_13405), as in step 3 of module M00115.
8. Nicotinate D-ribonucleotide <=> Deamino-NAD+. Reaction R03005 (AXG55_09505), as in step 4 of module M00115.
9. Deamino-NAD+ <=> NAD+. Reaction R00257 (AXG55_04210), as in step 5 of module M00115.

Guanine ribonucleotide biosynthesis, IMP => GDP,GTP (module M00050, partly present):
1. IMP <=> Xanthosine 5'-phosphate. IMP + NAD+ + H2O <=> Xanthosine 5'-phosphate + NADH + H+ (R01130, EC 1.1.1.205). Catalysed by IMP dehydrogenase: AXG55_13570.
2. Xanthosine 5'-phosphate <=> GMP. ATP + Xanthosine 5'-phosphate + Ammonia <=> AMP + Diphosphate + GMP (R01230, EC 6.3.5.2). Catalysed by GMP synthase (glutamine-hydrolysing): AXG55_13575. Alternatively: ATP + Xanthosine 5'-phosphate + L-Glutamine + H2O <=> AMP + Diphosphate + GMP + L-Glutamate (R01231, EC 6.3.5.2). Catalysed by GMP synthase (glutamine-hydrolysing): AXG55_13575.
3. GMP <=> GDP. Reaction R00332. No gene is listed for this step.
4. GDP <=> GTP. ATP + GDP <=> ADP + GTP (R00330, EC 2.7.4.6). Catalysed by nucleoside-diphosphate kinase: AXG55_14120.

Pyrimidine ribonucleotide biosynthesis, UMP => UDP/UTP,CDP/CTP (module M00052, partly present):
1. UMP <=> UDP. Reaction R00158. No gene is listed for this step.
2. UDP <=> UTP. ATP + UDP <=> ADP + UTP (R00156, EC 2.7.4.6). Catalysed by nucleoside-diphosphate kinase: AXG55_14120.
3. UTP <=> CTP. ATP + UTP + Ammonia <=> ADP + Orthophosphate + CTP (R00571, EC 6.3.4.2). Catalysed by CTP synthase: AXG55_08210. Alternatively: ATP + UTP + L-Glutamine + H2O <=> ADP + Orthophosphate + CTP + L-Glutamate (R00573, EC 6.3.4.2). Catalysed by CTP synthase: AXG55_08210.
4. CTP <=> CDP. ATP + CDP <=> ADP + CTP (R00570, EC 2.7.4.6). Catalysed by nucleoside-diphosphate kinase: AXG55_14120.

Tyrosine degradation, tyrosine => homogentisate (module M00044, partly present):
1. L-Tyrosine <=> 3-(4-Hydroxyphenyl)pyruvate. L-Tyrosine + 2-Oxoglutarate <=> 3-(4-Hydroxyphenyl)pyruvate + L-Glutamate (R00734, EC 2.6.1.1). Catalysed by aspartate aminotransferase: AXG55_11010; aspartate aminotransferase: AXG55_09690.
2. 3-(4-Hydroxyphenyl)pyruvate <=> Homogentisate. 3-(4-Hydroxyphenyl)pyruvate + Oxygen <=> Homogentisate + CO2 (R02521, EC 1.13.11.27). Catalysed by 4-hydroxyphenylpyruvate dioxygenase: AXG55_14360.
3. Homogentisate <=> 4-Maleylacetoacetate. Homogentisate + Oxygen <=> 4-Maleylacetoacetate (R02519, EC 1.13.11.5). Catalysed by homogentisate 1,2-dioxygenase: AXG55_12960.
4. 4-Maleylacetoacetate <=> 4-Fumarylacetoacetate. Reaction R03181. No gene is listed for this step.
5. 4-Fumarylacetoacetate <=> Acetoacetate + Fumarate. Acetoacetate + Fumarate <=> 4-Fumarylacetoacetate + H2O (R01364, EC 3.7.1.2). Catalysed by fumarylacetoacetase: AXG55_12855.

Biotin biosynthesis, pimeloyl-ACP/CoA => biotin (module M00123, partly present):
1. Pimeloyl-[acyl-carrier protein] <=> 8-Amino-7-oxononanoate. Pimeloyl-[acyl-carrier protein] + L-Alanine <=> 8-Amino-7-oxononanoate + Acyl-carrier protein + CO2 (R10124, EC 2.3.1.47). Catalysed by 8-amino-7-oxononanoate synthase: AXG55_12425.
2. New starting compound: Pimeloyl-CoA <=> 8-Amino-7-oxononanoate. Pimeloyl-CoA + L-Alanine <=> 8-Amino-7-oxononanoate + CoA + CO2 (R03210, EC 2.3.1.47). Catalysed by 8-amino-7-oxononanoate synthase: AXG55_12425.
3. 8-Amino-7-oxononanoate <=> 7,8-Diaminononanoate. S-Adenosyl-L-methionine + 8-Amino-7-oxononanoate <=> S-Adenosyl-4-methylthio-2-oxobutanoate + 7,8-Diaminononanoate (R03231, EC 2.6.1.62). Catalysed by adenosylmethionine---8-amino-7-oxononanoate aminotransferase: AXG55_12420.
4. 7,8-Diaminononanoate <=> Dethiobiotin. Reaction R03182. No gene is listed for this step.
5. Dethiobiotin <=> Biotin. Dethiobiotin + Sulfur donor + 2 S-Adenosyl-L-methionine + 2 e- + 2 H+ <=> Biotin + 2 L-Methionine + 2 5'-Deoxyadenosine (R01078, EC 2.8.1.6). Catalysed by biotin synthase: AXG55_12430.

C5 isoprenoid biosynthesis, mevalonate pathway (module M00095, partly present):
1. Acetyl-CoA <=> Acetoacetyl-CoA. Reaction R00238 (AXG55_03740, AXG55_06215, AXG55_02755), as in step 28 of module M00087.
2. Acetoacetyl-CoA + Acetyl-CoA <=> (S)-3-Hydroxy-3-methylglutaryl-CoA. Reaction R01978. No gene is listed for this step.
3. (S)-3-Hydroxy-3-methylglutaryl-CoA <=> (R)-Mevalonate. Reaction R02082. No gene is listed for this step.
4. (R)-Mevalonate <=> (R)-5-Phosphomevalonate. ATP + (R)-Mevalonate <=> ADP + (R)-5-Phosphomevalonate (R02245, EC 2.7.1.36). Catalysed by mevalonate kinase: AXG55_03860, AXG55_03870.
5. (R)-5-Phosphomevalonate <=> (R)-5-Diphosphomevalonate. Reaction R03245. No gene is listed for this step.
6. (R)-5-Diphosphomevalonate <=> Isopentenyl diphosphate. ATP + (R)-5-Diphosphomevalonate <=> ADP + Orthophosphate + Isopentenyl diphosphate + CO2 (R01121, EC 4.1.1.33). Catalysed by diphosphomevalonate decarboxylase: AXG55_03865.
7. Isopentenyl diphosphate <=> Dimethylallyl diphosphate (R01123, EC 5.3.3.2). Catalysed by isopentenyl-diphosphate Delta-isomerase: AXG55_03880.

Methionine degradation (module M00035, partly present):
1. L-Methionine <=> S-Adenosyl-L-methionine. Reaction R00177 (AXG55_00760), as in step 1 of module M00034.
2. S-Adenosyl-L-methionine <=> S-Adenosyl-L-homocysteine. S-Adenosyl-L-methionine + DNA cytosine <=> S-Adenosyl-L-homocysteine + 5-Methylcytosine in DNA (R04858, EC 2.1.1.37). Catalysed by DNA (cytosine-5)-methyltransferase 1: AXG55_13635.
3. S-Adenosyl-L-homocysteine <=> L-Homocysteine. S-Adenosyl-L-homocysteine + H2O <=> Adenosine + L-Homocysteine (R00192, EC 3.13.2.1). Catalysed by adenosylhomocysteinase: AXG55_13590.
4. L-Serine + L-Homocysteine <=> L-Cystathionine. Reaction R01290. No gene is listed for this step.

CMP-KDO biosynthesis, ribulose-5P => CMP-KDO (module M00063, partly present):
1. D-Ribulose 5-phosphate <=> D-Arabinose 5-phosphate. D-Arabinose 5-phosphate <=> D-Ribulose 5-phosphate (R01530, EC 5.3.1.13). Catalysed by arabinose-5-phosphate isomerase: AXG55_04570.
2. D-Arabinose 5-phosphate <=> 3-Deoxy-D-manno-octulosonate 8-phosphate. 3-Deoxy-D-manno-octulosonate 8-phosphate + Orthophosphate <=> Phosphoenolpyruvate + D-Arabinose 5-phosphate + H2O (R03254, EC 2.5.1.55). Catalysed by 2-dehydro-3-deoxyphosphooctonate aldolase (KDO 8-P synthase): AXG55_06410.
3. 3-Deoxy-D-manno-octulosonate 8-phosphate <=> 3-Deoxy-D-manno-octulosonate. Reaction R03350. No gene is listed for this step.
4. 3-Deoxy-D-manno-octulosonate <=> CMP-3-deoxy-D-manno-octulosonate. CTP + 3-Deoxy-D-manno-octulosonate <=> Diphosphate + CMP-3-deoxy-D-manno-octulosonate (R03351, EC 2.7.7.38). Catalysed by 3-deoxy-manno-octulosonate cytidylyltransferase (CMP-KDO synthetase): AXG55_11360, AXG55_11930.

ADP-LDmanHep biosynthesis, sedoheptulose-7P => ADP-LDmanHep (module M00064, partly present):
1. Sedoheptulose 7-phosphate <=> D-glycero-beta-D-manno-Heptose 7-phosphate. Reaction R05645. No gene is listed for this step.
2. D-glycero-beta-D-manno-Heptose 7-phosphate <=> D-glycero-beta-D-manno-Heptose 1,7-bisphosphate. ATP + D-glycero-beta-D-manno-Heptose 7-phosphate <=> ADP + D-glycero-beta-D-manno-Heptose 1,7-bisphosphate (R05646, EC 2.7.1.167). Catalysed by D-beta-D-heptose 7-phosphate kinase / D-beta-D-heptose 1-phosphate adenosyltransferase: AXG55_02960.
3. D-glycero-beta-D-manno-Heptose 1,7-bisphosphate <=> D-glycero-beta-D-manno-Heptose 1-phosphate. Reaction R05647. No gene is listed for this step.
4. D-glycero-beta-D-manno-Heptose 1-phosphate <=> ADP-D-glycero-beta-D-manno-heptose. ATP + D-glycero-beta-D-manno-Heptose 1-phosphate <=> Diphosphate + ADP-D-glycero-beta-D-manno-heptose (R05644, EC 2.7.7.70). Catalysed by D-beta-D-heptose 7-phosphate kinase / D-beta-D-heptose 1-phosphate adenosyltransferase: AXG55_02960.
5. ADP-D-glycero-beta-D-manno-heptose <=> ADP-L-glycero-beta-D-manno-heptose (R05176, EC 5.1.3.20). Catalysed by ADP-L-glycero-D-manno-heptose 6-epimerase: AXG55_10250.

C1-unit interconversion, prokaryotes (module M00140, partly present):
1. Tetrahydrofolate <=> 5,10-Methylenetetrahydrofolate. 5,10-Methylenetetrahydrofolate + Glycine + H2O <=> Tetrahydrofolate + L-Serine (R00945, EC 2.1.2.1). Catalysed by glycine hydroxymethyltransferase: glyA (AXG55_03290).
2. 5,10-Methylenetetrahydrofolate <=> 5,10-Methenyltetrahydrofolate. 5,10-Methylenetetrahydrofolate + NADP+ <=> 5,10-Methenyltetrahydrofolate + NADPH (R01220, EC 1.5.1.5). Catalysed by methylenetetrahydrofolate dehydrogenase (NADP+) / methenyltetrahydrofolate cyclohydrolase: AXG55_05820.
3. 5,10-Methenyltetrahydrofolate <=> 10-Formyltetrahydrofolate. 5,10-Methenyltetrahydrofolate + H2O <=> 10-Formyltetrahydrofolate + H+ (R01655, EC 3.5.4.9). Catalysed by methylenetetrahydrofolate dehydrogenase (NADP+) / methenyltetrahydrofolate cyclohydrolase: AXG55_05820.
4. 10-Formyltetrahydrofolate <=> Tetrahydrofolate. Reaction R00943. No gene is listed for this step.

Pantothenate biosynthesis, valine/L-aspartate => pantothenate (module M00119, partly present):
1. L-Valine <=> 3-Methyl-2-oxobutanoic acid. L-Valine + 2-Oxoglutarate <=> 3-Methyl-2-oxobutanoic acid + L-Glutamate (R01214, EC 2.6.1.42). Catalysed by branched-chain amino acid aminotransferase: AXG55_02795, AXG55_05640.
2. 3-Methyl-2-oxobutanoic acid <=> 2-Dehydropantoate. 5,10-Methylenetetrahydrofolate + 3-Methyl-2-oxobutanoic acid + H2O <=> Tetrahydrofolate + 2-Dehydropantoate (R01226, EC 2.1.2.11). Catalysed by 3-methyl-2-oxobutanoate hydroxymethyltransferase: AXG55_03015.
3. 2-Dehydropantoate <=> (R)-Pantoate. Reaction R02472. No gene is listed for this step.
4. New starting compound: L-Aspartate <=> beta-Alanine. Reaction R00489. No gene is listed for this step.
5. (R)-Pantoate + beta-Alanine <=> Pantothenate. ATP + (R)-Pantoate + beta-Alanine <=> AMP + Diphosphate + Pantothenate (R02473, EC 6.3.2.1). Catalysed by pantoate--beta-alanine ligase: AXG55_04170.

Propanoyl-CoA metabolism, propanoyl-CoA => succinyl-CoA (module M00741, partly present):
1. Propanoyl-CoA <=> (S)-Methylmalonyl-CoA. ATP + Propanoyl-CoA + HCO3- <=> ADP + Orthophosphate + (S)-Methylmalonyl-CoA (R01859, EC 6.4.1.3). Catalysed by propionyl-CoA carboxylase alpha subunit: AXG55_06865; propionyl-CoA carboxylase beta subunit: AXG55_12665.
2. (S)-Methylmalonyl-CoA <=> (R)-Methylmalonyl-CoA. (R)-Methylmalonyl-CoA <=> (S)-Methylmalonyl-CoA (R02765, EC 5.1.99.1). Catalysed by methylmalonyl-CoA/ethylmalonyl-CoA epimerase: AXG55_12645.
3. (R)-Methylmalonyl-CoA <=> Succinyl-CoA (R00833, EC 5.4.99.2). Catalysed by methylmalonyl-CoA mutase, C-terminal domain: AXG55_12670.

Isoleucine biosynthesis, pyruvate => 2-oxobutanoate (module M00535, partly present):
1. Pyruvate <=> (R)-2-Methylmalate. Reaction R07399. No gene is listed for this step.
2. (R)-2-Methylmalate <=> 2-Methylmaleate. (R)-2-Methylmalate <=> 2-Methylmaleate + H2O (R03896, EC 4.2.1.35). Catalysed by 3-isopropylmalate/(R)-2-methylmalate dehydratase large subunit: AXG55_10435; 3-isopropylmalate/(R)-2-methylmalate dehydratase small subunit: AXG55_10440.
3. 2-Methylmaleate <=> D-erythro-3-Methylmalate. 2-Methylmaleate + H2O <=> D-erythro-3-Methylmalate (R03898, EC 4.2.1.35). Catalysed by 3-isopropylmalate/(R)-2-methylmalate dehydratase large subunit: AXG55_10435; 3-isopropylmalate/(R)-2-methylmalate dehydratase small subunit: AXG55_10440.
4. D-erythro-3-Methylmalate <=> 2-Oxobutanoate. 2-Oxobutanoate + CO2 + NADH + H+ <=> D-erythro-3-Methylmalate + NAD+ (R00994, EC 1.1.1.85). Catalysed by 3-isopropylmalate dehydrogenase: AXG55_10445.

Isoleucine biosynthesis, threonine => 2-oxobutanoate => isoleucine (module M00570, partly present):
1. L-Threonine <=> 2-Oxobutanoate. L-Threonine <=> 2-Oxobutanoate + Ammonia (R00996, EC 4.3.1.19). Catalysed by threonine dehydratase: AXG55_06440.
2. 2-Oxobutanoate <=> (S)-2-Aceto-2-hydroxybutanoate. Reaction R08648. No gene is listed for this step.
3. (S)-2-Aceto-2-hydroxybutanoate => (R)-3-Hydroxy-3-methyl-2-oxopentanoate. Reaction R05069. No gene is listed for this step.
4. (R)-3-Hydroxy-3-methyl-2-oxopentanoate => (R)-2,3-Dihydroxy-3-methylpentanoate. Reaction R05068. No gene is listed for this step.
5. (R)-2,3-Dihydroxy-3-methylpentanoate <=> (S)-3-Methyl-2-oxopentanoic acid. (R)-2,3-Dihydroxy-3-methylpentanoate <=> (S)-3-Methyl-2-oxopentanoic acid + H2O (R05070, EC 4.2.1.9). Catalysed by dihydroxy-acid dehydratase: AXG55_04040.
6. (S)-3-Methyl-2-oxopentanoic acid <=> L-Isoleucine. L-Isoleucine + 2-Oxoglutarate <=> (S)-3-Methyl-2-oxopentanoic acid + L-Glutamate (R02199, EC 2.6.1.42). Catalysed by branched-chain amino acid aminotransferase: AXG55_02795, AXG55_05640.

dTDP-L-Rha biosynthesis, Glc-1P => dTDP-L-Rha (module M00793, partly present):
1. D-Glucose 1-phosphate <=> dTDP-glucose. dTTP + D-Glucose 1-phosphate <=> Diphosphate + dTDP-glucose (R02328, EC 2.7.7.24). Catalysed by glucose-1-phosphate thymidylyltransferase: AXG55_10550.
2. dTDP-glucose <=> dTDP-4-oxo-6-deoxy-D-glucose. dTDP-glucose <=> dTDP-4-oxo-6-deoxy-D-glucose + H2O (R06513, EC 4.2.1.46). Catalysed by dTDP-glucose 4,6-dehydratase: AXG55_10545.
3. dTDP-4-oxo-6-deoxy-D-glucose <=> dTDP-4-dehydro-beta-L-rhamnose (R06514, EC 5.1.3.13). Catalysed by dTDP-4-dehydrorhamnose 3,5-epimerase: AXG55_12015.
4. dTDP-4-dehydro-beta-L-rhamnose <=> dTDP-L-rhamnose. Reaction R02777. No gene is listed for this step.

Thiamine salvage pathway, HMP/HET => TMP (module M00899, partly present):
1. 5-(2-Hydroxyethyl)-4-methylthiazole <=> 4-Methyl-5-(2-phosphooxyethyl)thiazole. Reaction R04448. No gene is listed for this step.
2. New starting compound: 4-Amino-5-hydroxymethyl-2-methylpyrimidine <=> 4-Amino-2-methyl-5-(phosphooxymethyl)pyrimidine. ATP + 4-Amino-5-hydroxymethyl-2-methylpyrimidine <=> ADP + 4-Amino-2-methyl-5-(phosphooxymethyl)pyrimidine (R03471, EC 2.7.1.49). Catalysed by hydroxymethylpyrimidine/phosphomethylpyrimidine kinase: AXG55_08760.
3. 4-Amino-2-methyl-5-(phosphooxymethyl)pyrimidine <=> 4-Amino-5-hydroxymethyl-2-methylpyrimidine diphosphate. ATP + 4-Amino-2-methyl-5-(phosphooxymethyl)pyrimidine <=> ADP + 4-Amino-5-hydroxymethyl-2-methylpyrimidine diphosphate (R04509, EC 2.7.4.7). Catalysed by hydroxymethylpyrimidine/phosphomethylpyrimidine kinase: AXG55_08760.
4. 4-Amino-5-hydroxymethyl-2-methylpyrimidine diphosphate + 4-Methyl-5-(2-phosphooxyethyl)thiazole <=> Thiamin monophosphate. 4-Amino-5-hydroxymethyl-2-methylpyrimidine diphosphate + 4-Methyl-5-(2-phosphooxyethyl)thiazole <=> Diphosphate + Thiamin monophosphate (R03223, EC 2.5.1.3). Catalysed by thiamine-phosphate pyrophosphorylase: AXG55_08780.

Ornithine-ammonia cycle (module M00978, partly present):
1. Ammonia <=> L-Glutamine. ATP + L-Glutamate + Ammonia <=> ADP + Orthophosphate + L-Glutamine (R00253, EC 6.3.1.2). Catalysed by glutamine synthetase: AXG55_09315.
2. L-Glutamine <=> Carbamoyl phosphate. Reaction R00575. No gene is listed for this step.
3. Carbamoyl phosphate <=> L-Citrulline. Reaction R01398. No gene is listed for this step.
4. L-Citrulline <=> N-(L-Arginino)succinate. ATP + L-Citrulline + L-Aspartate <=> AMP + Diphosphate + N-(L-Arginino)succinate (R01954, EC 6.3.4.5). Catalysed by argininosuccinate synthase: AXG55_09285.
